Murein Biosynthesis in an organism or community that the file does not name
Subsystem of SRR9206319.asm1 (Gibbons-Lab/2021_microbiome_course_data), a genome-scale metabolic model of an organism or community that the file does not name. It holds 16 reactions and 10 genes.
The model file names no subsystems; reactions are grouped by the subsystem or pathway that their identifiers have in BiGG, VMH, KEGG or MetaCyc, so a group may be only a fragment of its pathway.

1. N-Acetylneuraminate pyruvate-lyase (ACNPLYS), EC 2.5.1.56
   N-Acetyl-D-mannosamine + H2O + Phosphoenolpyruvate ⇌ N-Acetylneuraminate + Phosphate  (cytosol)
   Genes: k141_585_3

2. Murein polymerizing transglycosylase (MPTG)
   2 Undecaprenyl-diphospho-N-acetylmuramoyl-(N-acetylglucosamine)-L-ala-D-glu-meso-2,6-diaminopimeloyl-D-ala-D-ala [cytosol] → 2 H+ [cytosol] + Two linked disacharide pentapeptide murein units (uncrosslinked, middle of chain) [periplasm] + 2 Undecaprenyl diphosphate [cytosol]
   Genes: k141_269_36 or k141_310_36 or k141_353_39 or k141_595_84 or (k141_310_36 and k141_353_39) or (k141_310_36 and k141_595_84)

3. Murein crosslinking transpeptidase 1A:(A2pm->D-ala) (periplasm) (MCTP1App)
   Two linked disacharide pentapeptide murein units (uncrosslinked, middle of chain) → D-Alanine + Two disacharide linked murein units, pentapeptide crosslinked tetrapeptide (A2pm->D-ala) (middle of chain)  (periplasm)
   Genes: k141_310_40 or k141_353_39 or k141_437_21 or k141_595_84 or (k141_353_39 and k141_437_21) or (k141_437_21 and k141_595_84)

4. Murein D,D-carboxypeptidase (murein5px4p) (periplasm) (MDDCP1pp), EC 3.4.16.4
   H2O + Two disacharide linked murein units, pentapeptide crosslinked tetrapeptide (A2pm->D-ala) (middle of chain) → D-Alanine + Two disacharide linked murein units, tetrapeptide corsslinked tetrapeptide (A2pm->D-ala) (middle of chain)  (periplasm)
   Genes: k141_238_13 or k141_407_97

5. Murein L,D-carboxypeptidase (murein5px4p) (periplasm) (MLDCP1App), EC 3.4.17.13
   H2O + Two disacharide linked murein units, pentapeptide crosslinked tetrapeptide (A2pm->D-ala) (middle of chain) → D-Alanyl-D-alanine + Two disacharide linked murein units, tripeptide crosslinked tetrapeptide (A2pm->D-ala) (middle of chain)  (periplasm)
   Genes: k141_226_9

6. Murein crosslinking transpeptidase 1B:(A2pm->A2pm) (periplasm) (MCTP1Bpp)
   Two linked disacharide pentapeptide murein units (uncrosslinked, middle of chain) → D-Alanyl-D-alanine + Two disacharide linked murein units, pentapeptide corsslinked tripeptide (A2pm->A2pm) (middle of chain)  (periplasm)
   Genes: k141_226_9 or k141_353_39 or k141_437_21 or k141_595_84

7. Murein L,D-carboxypeptidase (murein5px3p) (periplasm) (MLDCP3App), EC 3.4.17.13
   H2O + Two disacharide linked murein units, pentapeptide corsslinked tripeptide (A2pm->A2pm) (middle of chain) → D-Alanyl-D-alanine + Two disacharide linked murein units, tripeptide crosslinked tripeptide (A2pm->A2pm) (middle of chain)  (periplasm)
   Genes: k141_226_9

8. Murein D,D-carboxypeptidase (murein5p5p) (periplasm) (MDDCP3pp), EC 3.4.16.4
   H2O + Two linked disacharide pentapeptide murein units (uncrosslinked, middle of chain) → D-Alanine + Two linked disacharide pentapeptide and tetrapeptide murein units (uncrosslinked, middle of chain)  (periplasm)
   Genes: k141_238_13 or k141_407_97

9. Murein D,D-carboxypeptidase (murein5p4p) (periplasm) (MDDCP4pp), EC 3.4.16.4
   H2O + Two linked disacharide pentapeptide and tetrapeptide murein units (uncrosslinked, middle of chain) → D-Alanine + Two linked disacharide tetrapeptide murein units (uncrosslinked, middle of chain)  (periplasm)
   Genes: k141_238_13 or k141_407_97

10. Murein L,D-carboxypeptidase (murein4p4p) (periplasm) (MLDCP1Bpp), EC 3.4.17.13
   H2O + Two linked disacharide tetrapeptide murein units (uncrosslinked, middle of chain) → D-Alanine + Two linked disacharide tetrapeptide and tripeptide murein units (uncrosslinked, middle of chain)  (periplasm)
   Genes: k141_226_9

11. Murein L,D-carboxypeptidase (murein4p3p) (periplasm) (MLDCP2Bpp), EC 3.4.17.13
   H2O + Two linked disacharide tetrapeptide and tripeptide murein units (uncrosslinked, middle of chain) → D-Alanine + Two linked disacharide tripeptide murein units (uncrosslinked, middle of chain)  (periplasm)
   Genes: k141_226_9

12. Murein L,D-carboxypeptidase (murein5p5p) (periplasm) (MLDCP2App), EC 3.4.17.13
   H2O + Two linked disacharide pentapeptide murein units (uncrosslinked, middle of chain) → D-Alanyl-D-alanine + Two linked disacharide pentapeptide and tripeptide murein units (uncrosslinked, middle of chain)  (periplasm)
   Genes: k141_226_9

13. Murein D,D-carboxypeptidase (murein5p3p) (periplasm) (MDDCP5pp), EC 3.4.16.4
   H2O + Two linked disacharide pentapeptide and tripeptide murein units (uncrosslinked, middle of chain) → D-Alanine + Two linked disacharide tetrapeptide and tripeptide murein units (uncrosslinked, middle of chain)  (periplasm)
   Genes: k141_238_13 or k141_407_97

14. Murein polymerizing transglycosylase 2 (three linked units) (MPTG2)
   Two linked disacharide pentapeptide murein units (uncrosslinked, middle of chain) [periplasm] + Undecaprenyl-diphospho-N-acetylmuramoyl-(N-acetylglucosamine)-L-ala-D-glu-meso-2,6-diaminopimeloyl-D-ala-D-ala [cytosol] → H+ [cytosol] + Three linked disacharide pentapeptide murein units (uncrosslinked, middle of chain) [periplasm] + Undecaprenyl diphosphate [cytosol]
   Genes: k141_310_36 or k141_353_39 or k141_595_84 or (k141_310_36 and k141_353_39) or (k141_310_36 and k141_595_84)

15. Murein crosslinking transpeptidase 1A:(A2pm->D-ala) (periplasm) (MCTP2App)
   Three linked disacharide pentapeptide murein units (uncrosslinked, middle of chain) → 2 D-Alanine + Three disacharide linked murein units (pentapeptide crosslinked tetrapeptide (A2pm->D-ala) tetrapeptide corsslinked tetrapeptide (A2pm->D-ala)) (middle of chain)  (periplasm)
   Genes: k141_310_40 or k141_353_39 or k141_437_21 or k141_595_84 or (k141_353_39 and k141_437_21) or (k141_437_21 and k141_595_84)

16. Murein D,D-carboxypeptidase (murein5px4px4p) (periplasm) (MDDCP2pp), EC 3.4.16.4
   H2O + Three disacharide linked murein units (pentapeptide crosslinked tetrapeptide (A2pm->D-ala) tetrapeptide corsslinked tetrapeptide (A2pm->D-ala)) (middle of chain) → D-Alanine + Three disacharide linked murein units (tetrapeptide crosslinked tetrapeptide (A2pm->D-ala) & tetrapeptide corsslinked tetrapeptide (A2pm->D-ala)) (middle of chain)  (periplasm)
   Genes: k141_238_13 or k141_407_97

Genes: k141_585_3, k141_310_40, k141_353_39, k141_437_21, k141_595_84, k141_226_9, k141_238_13, k141_407_97, k141_269_36, k141_310_36